Ascorbate and aldarate metabolism in Enterococcus faecalis CH188
Subsystem of AGORA2 Enterococcus faecalis CH188, a genome-scale metabolic model of Enterococcus faecalis CH188, version 2.01. It holds 4 reactions and 6 genes.

reaction | equation | compartment | EC | gene rule | PMID
ASCBPL: L-ascorbate 6-phosphate lactonase | L-ascorbate-6-phosphate + H2O => 3-keto-L-gulonate-6-phosphate + H+ | cytosol | 3.1.1.- | EFNG_RS09880 | -
GALCTD: galactarate dehydratase | D-Galactarate => 5-Dehydro-4-deoxy-D-glucarate + H2O | cytosol | 4.2.1.42 | WP_002378515.1 or WP_002380520.1 or EFNG_RS14490 or EFNG_RS14405 | -
GLCRD: glucarate dehydratase | D-glucarate(2-) => 5-Dehydro-4-deoxy-D-glucarate + H2O | cytosol | 4.2.1.40 | WP_002362148.1 | -
GLCRHL: D-glucarate hydro-lyase | D-glucarate(2-) => 2-Dehydro-3-deoxy-D-glucarate + H2O | cytosol | 4.2.1.40 | WP_002362148.1 | -

Genes: EFNG_RS09880, WP_002378515.1, WP_002380520.1, EFNG_RS14490, EFNG_RS14405, WP_002362148.1